# Cardiolipin Biosynthesis CL(11:0/11:0/i-14:0/15:0) (PW259022)

Organism: Mus musculus
Category: Metabolic
Propagated by homology from PW184522

## Description
Cardiolipin (CL) is an important component of the inner mitochondrial membrane where it constitutes about 20% of the total lipid composition. It is essential for the optimal function of numerous enzymes that are involved in mitochondrial energy metabolism (Wikipedia). Cardiolipin biosynthesis occurs mainly in the mitochondria, but there also exists an alternative synthesis route for CDP-diacylglycerol that takes place in the endoplasmic reticulum. This second route may supplement this pathway. All membrane-localized enzymes are coloured dark green in the image. First, dihydroxyacetone phosphate (or glycerone phosphate) from glycolysis is used by the cytosolic enzyme glycerol-3-phosphate dehydrogenase [NAD(+)] to synthesize sn-glycerol 3-phosphate. Second, the mitochondrial outer membrane enzyme glycerol-3-phosphate acyltransferase esterifies an acyl-group to the sn-1 position of sn-glycerol 3-phosphate to form 1-acyl-sn-glycerol 3-phosphate (lysophosphatidic acid or LPA). Third, the enzyme 1-acyl-sn-glycerol-3-phosphate acyltransferase converts LPA into phosphatidic acid (PA or 1,2-diacyl-sn-glycerol 3-phosphate) by esterifying an acyl-group to the sn-2 position of the glycerol backbone. PA is then transferred to the inner mitochondrial membrane to continue cardiolipin synthesis. Fourth, magnesium-dependent phosphatidate cytidylyltransferase catalyzes the conversion of PA into CDP-diacylglycerol. Fifth, CDP-diacylglycerol--glycerol-3-phosphate 3-phosphatidyltransferase synthesizes phosphatidylglycerophosphate (PGP). Sixth, phosphatidylglycerophosphatase and protein-tyrosine phosphatase dephosphorylates PGP to form phosphatidylglycerol (PG). Last, cardiolipin synthase catalyzes the synthesis of cardiolipin by transferring a phosphatidyl group from a second CDP-diacylglycerol to PG. It requires a divalent metal cation cofactor.

## Reactions among these elements
1. Dihydroxyacetone phosphate + NADH => Glycerol 3-phosphate + NAD; catalysed by Glycerol-3-phosphate dehydrogenase [NAD(+)], cytoplasmic (Gpd1)

## Proteins
Glycerol-3-phosphate dehydrogenase [NAD(+)], cytoplasmic (Gpd1, P13707); Glycerol-3-phosphate dehydrogenase [NAD(+)], cytoplasmic (Gpd1, Q5DTS5); 1-Acyl-sn-glycerol-3-phosphate acyltransferase epsilon (Agpat5, Q9D1E8); 1-acyl-sn-glycerol-3-phosphate acyltransferase epsilon (Agpat5, Q8CGN6); Phosphatidate cytidylyltransferase 2 (Cds2, Q99L43); Phosphatidate cytidylyltransferase 2 (Cds2, Q6NSU1); CDP-diacylglycerol--glycerol-3-phosphate 3-phosphatidyltransferase, mitochondrial (Pgs1, Q8BHF7); CDP-diacylglycerol--glycerol-3-phosphate 3-phosphatidyltransferase, mitochondrial (Pgs1, Q8R4R7); Phosphatidylglycerophosphatase and protein-tyrosine phosphatase 1 (Ptpmt1, Q66GT5); Phosphatidylglycerophosphatase and protein-tyrosine phosphatase 1 (Ptpmt1, Q9D622); Glycerol-3-phosphate acyltransferase; Cardiolipin synthase

## Genes in the diagram
Gpam, Crls1

## Metabolites
Coenzyme A; Cytidine monophosphate; Cytidine triphosphate; Dihydroxyacetone phosphate; Glycerol 3-phosphate; Hydrogen Ion; NAD; NADH; PG(16:0/16:0); Phosphate; Pyrophosphate; Undecanoyl-CoA; Water